Pathway: Microbial metabolism in diverse environments - Cognatishimia activa (part 2 of 2)
KEGG pathway cact01120
Organism: Cognatishimia activa (Prokaryotes > Bacteria > Alphaproteobacteria > Cognatishimia)
Derived from the reference map by orthology, which does not show that the pathway is active here.
Only part of this genome's gene assignments is listed here.

## Further reactions
Pyruvate <=> Acetyl-CoA. Pyruvate + CoA + NAD+ <=> Acetyl-CoA + CO2 + NADH + H+ (R00209, EC 1.2.1.104). Catalysed by pyruvate dehydrogenase E1 component subunit alpha: pdhA (HZ995_13055); pyruvate dehydrogenase E1 component subunit beta: HZ995_13050; pyruvate dehydrogenase E1 component: aceE (HZ995_00775); dihydrolipoyl dehydrogenase: lpdA (HZ995_00785), lpdA (HZ995_03700), lpdA (HZ995_13135); pyruvate dehydrogenase E2 component (dihydrolipoyllysine-residue acetyltransferase): aceF (HZ995_00780), HZ995_13045.
Pyruvate + Succinate semialdehyde <=> 2,4-Dihydroxyhept-2-enedioate. Succinate semialdehyde + Pyruvate <=> 2,4-Dihydroxyhept-2-enedioate (R01647, EC 4.1.2.52). Catalysed by 4-hydroxy-2-oxoheptanedioate aldolase: HZ995_11930.
L-Glutamate <=> L-Glutamine. 2 L-Glutamate + NADP+ <=> L-Glutamine + 2-Oxoglutarate + NADPH + H+ (R00114, EC 1.4.1.13). Catalysed by glutamate synthase (NADPH) large chain: gltB; glutamate synthase (NADPH) small chain: HZ995_05445.
L-Glutamate <=> 2-Oxoglutarate. L-Glutamate + NAD+ + H2O <=> 2-Oxoglutarate + Ammonia + NADH + H+ (R00243, EC 1.4.1.3). Catalysed by glutamate dehydrogenase (NAD(P)+): HZ995_00165.
2-Oxoglutarate <=> Succinyl-CoA. 2-Oxoglutarate + CoA + NAD+ <=> Succinyl-CoA + CO2 + NADH + H+ (R08549, EC 1.2.1.105). Catalysed by 2-oxoglutarate dehydrogenase E1 component: HZ995_03690; dihydrolipoyl dehydrogenase: lpdA; 2-oxoglutarate dehydrogenase E2 component (dihydrolipoamide succinyltransferase): odhB (HZ995_03695).
4-Aminobutanoate <=> Succinate semialdehyde. 4-Aminobutanoate + Pyruvate <=> Succinate semialdehyde + L-Alanine (R10178, EC 2.6.1.96). Catalysed by 4-aminobutyrate---pyruvate transaminase: HZ995_11370.
(S)-4-Amino-5-oxopentanoate <=> 5-Aminolevulinate. 5-Aminolevulinate <=> (S)-4-Amino-5-oxopentanoate (R02272, EC 5.4.3.8). Catalysed by glutamate-1-semialdehyde 2,1-aminomutase: HZ995_06925.
5-Aminolevulinate <=> Porphobilinogen. 2 5-Aminolevulinate <=> Porphobilinogen + 2 H2O (R00036, EC 4.2.1.24). Catalysed by porphobilinogen synthase: hemB (HZ995_14975).
Porphobilinogen <=> Hydroxymethylbilane. 4 Porphobilinogen + H2O <=> Hydroxymethylbilane + 4 Ammonia (R00084, EC 2.5.1.61). Catalysed by hydroxymethylbilane synthase: hemC (HZ995_04045).
Uroporphyrinogen III <=> Precorrin 2. 2 S-Adenosyl-L-methionine + Uroporphyrinogen III <=> 2 S-Adenosyl-L-homocysteine + Precorrin 2 (R03194, EC 2.1.1.107). Catalysed by uroporphyrin-III C-methyltransferase: cobA (HZ995_01245).
D-Lysine <=> 6-Amino-2-oxohexanoate. D-Lysine + 2-Oxo acid <=> 6-Amino-2-oxohexanoate + D-Amino acid (R02851, EC 2.6.1.21). Catalysed by D-alanine transaminase: HZ995_04360.
L-Serine <=> O-Acetyl-L-serine. L-Serine + Acetyl-CoA <=> O-Acetyl-L-serine + CoA (R00586, EC 2.3.1.30). Catalysed by serine O-acetyltransferase: cysE (HZ995_13040).
Hydrogen sulfide + O-Acetyl-L-serine <=> Acetate + L-Cysteine. O-Acetyl-L-serine + Hydrogen sulfide <=> L-Cysteine + Acetate (R00897, EC 2.5.1.47). Catalysed by cysteine synthase: HZ995_14270.
2-Phospho-D-glycerate <=> 3-Phospho-D-glycerate (R01518, EC 5.4.2.12). Catalysed by 2,3-bisphosphoglycerate-independent phosphoglycerate mutase: HZ995_08130.
alpha-D-Glucose 6-phosphate <=> beta-D-Fructose 6-phosphate (R02740, EC 5.3.1.9). Catalysed by glucose-6-phosphate isomerase: pgi.
Homogentisate <=> 4-Maleylacetoacetate. Homogentisate + Oxygen <=> 4-Maleylacetoacetate (R02519, EC 1.13.11.5). Catalysed by homogentisate 1,2-dioxygenase: HZ995_04760.
4-Maleylacetoacetate <=> 4-Fumarylacetoacetate (R03181, EC 5.2.1.2). Catalysed by maleylacetoacetate isomerase: maiA (HZ995_04750).
3,4-Dihydroxybenzoate <=> 3-Carboxy-cis,cis-muconate. 3,4-Dihydroxybenzoate + Oxygen <=> 3-Carboxy-cis,cis-muconate (R01631, EC 1.13.11.3). Catalysed by protocatechuate 3,4-dioxygenase, alpha subunit: pcaG (HZ995_14535); protocatechuate 3,4-dioxygenase, beta subunit: pcaH (HZ995_14540).
3,4-Dihydroxybenzoate <=> 4-Carboxy-2-hydroxymuconate semialdehyde. 3,4-Dihydroxybenzoate + Oxygen <=> 4-Carboxy-2-hydroxymuconate semialdehyde (R01632, EC 1.13.11.8). Catalysed by protocatechuate 4,5-dioxygenase, alpha chain: HZ995_05415.
Formate <=> CO2. Formate + NAD+ <=> H+ + CO2 + NADH (R00519, EC 1.17.1.9). Catalysed by formate dehydrogenase major subunit: fdhF (HZ995_07735); formate dehydrogenase beta subunit: HZ995_02665.
4-Hydroxybenzoate <=> 3,4-Dihydroxybenzoate. 4-Hydroxybenzoate + Oxygen + NADPH + H+ <=> 3,4-Dihydroxybenzoate + NADP+ + H2O (R01298, EC 1.14.13.2). Catalysed by p-hydroxybenzoate 3-monooxygenase: pobA (HZ995_06950).
S-Formylglutathione <=> Formate. S-Formylglutathione + H2O <=> Formate + Glutathione (R00527, EC 3.1.2.12). Catalysed by S-formylglutathione hydrolase: fghA (HZ995_08385).
N-Methyl-L-glutamate <=> Formaldehyde. N-Methyl-L-glutamate + Acceptor + H2O <=> L-Glutamate + Formaldehyde + Reduced acceptor (R00609, EC 1.5.99.5). Catalysed by methylglutamate dehydrogenase subunit B: HZ995_06965.
L-Aspartate 4-semialdehyde <=> (2S,4S)-4-Hydroxy-2,3,4,5-tetrahydrodipicolinate. L-Aspartate 4-semialdehyde + Pyruvate <=> (2S,4S)-4-Hydroxy-2,3,4,5-tetrahydrodipicolinate + H2O (R10147, EC 4.3.3.7). Catalysed by 4-hydroxy-tetrahydrodipicolinate synthase: HZ995_07660, HZ995_08880.
3-Hydroxypimeloyl-CoA <=> 3-Oxopimeloyl-CoA. 3-Hydroxypimeloyl-CoA + NAD+ <=> 3-Oxopimeloyl-CoA + NADH + H+ (R05305, EC 1.1.1.35). Catalysed by 3-hydroxyacyl-CoA dehydrogenase / enoyl-CoA hydratase / 3-hydroxybutyryl-CoA epimerase: HZ995_00885, HZ995_05290.
Xanthine <=> Urate. Xanthine + NAD+ + H2O <=> Urate + NADH + H+ (R02103, EC 1.17.1.4). Catalysed by xanthine dehydrogenase small subunit: xdhA (HZ995_10280); xanthine dehydrogenase large subunit: xdhB (HZ995_10275).
5-Hydroxyisourate <=> 5-Hydroxy-2-oxo-4-ureido-2,5-dihydro-1H-imidazole-5-carboxylate. 5-Hydroxyisourate + H2O <=> 5-Hydroxy-2-oxo-4-ureido-2,5-dihydro-1H-imidazole-5-carboxylate (R06601, EC 3.5.2.17). Catalysed by 5-hydroxyisourate hydrolase: uraH (HZ995_00755).
(S)-Allantoin <=> Allantoate. (S)-Allantoin + H2O <=> Allantoate (R02425, EC 3.5.2.5). Catalysed by allantoinase: puuE (HZ995_00760).
Urea <=> HCO3- + Ammonia. Urea + 2 H2O <=> HCO3- + 2 Ammonia (R13420, EC 3.5.1.5). Catalysed by urease subunit alpha: ureC (HZ995_12620).
Ammonia <=> L-Glutamine. ATP + L-Glutamate + Ammonia <=> ADP + Orthophosphate + L-Glutamine (R00253, EC 6.3.1.2). Catalysed by glutamine synthetase: HZ995_05355.
Acrylamide <=> Acrylonitrile. Acrylamide <=> Acrylonitrile + H2O (R05379, EC 4.2.1.84). Catalysed by nitrile hydratase subunit alpha: nthA (HZ995_00560); nitrile hydratase subunit beta: nthB (HZ995_00555).
3'-Phosphoadenylyl sulfate <=> Adenylyl sulfate. 3'-Phosphoadenylyl sulfate + H2O <=> Adenylyl sulfate + Orthophosphate (R00508, EC 3.1.3.7). Catalysed by 3'(2'), 5'-bisphosphate nucleotidase: cysQ (HZ995_05880).
O-Succinyl-L-homoserine + Hydrogen sulfide <=> L-Homocysteine + Succinate (R01288, EC 2.5.1.-). Catalysed by O-succinylhomoserine sulfhydrylase: metZ (HZ995_02630).
3-Oxoadipate <=> 2-Maleylacetate. 3-Oxoadipate + NAD+ <=> 2-Maleylacetate + NADH + H+ (R02988, EC 1.3.1.32). Catalysed by maleylacetate reductase: HZ995_11440.
3-Oxoadipate <=> 2-Maleylacetate. 3-Oxoadipate + NADP+ <=> 2-Maleylacetate + NADPH + H+ (R02989, EC 1.3.1.32). Catalysed by maleylacetate reductase: HZ995_11440.
Thiosulfate <=> Sulfite. Thiosulfate + Cyanide ion <=> Sulfite + Thiocyanate (R01931, EC 2.8.1.1). Catalysed by thiosulfate/3-mercaptopyruvate sulfurtransferase: sseA (HZ995_08160).
O-Phospho-L-serine <=> L-Serine. O-Phospho-L-serine + H2O <=> L-Serine + Orthophosphate (R00582, EC 3.1.3.3). Catalysed by phosphoserine phosphatase: serB (HZ995_07070).
(R)-Lactate <=> Pyruvate. (R)-Lactate + NAD+ <=> Pyruvate + NADH + H+ (R00704, EC 1.1.1.28). Catalysed by D-lactate dehydrogenase (quinone): dld (HZ995_02025).
beta-D-Glucose <=> beta-D-Glucose 6-phosphate. ATP + beta-D-Glucose <=> ADP + beta-D-Glucose 6-phosphate (R01600, EC 2.7.1.2). Catalysed by glucokinase: HZ995_04975.
alpha-D-Glucose <=> alpha-D-Glucose 6-phosphate. ATP + alpha-D-Glucose <=> ADP + alpha-D-Glucose 6-phosphate (R01786, EC 2.7.1.2). Catalysed by glucokinase: HZ995_04975.
D-Glucose 1-phosphate <=> alpha-D-Glucose 6-phosphate (R00959, EC 5.4.2.2). Catalysed by phosphoglucomutase: HZ995_01755.
myo-Inositol <=> 2,4,6/3,5-Pentahydroxycyclohexanone. myo-Inositol + NAD+ <=> 2,4,6/3,5-Pentahydroxycyclohexanone + NADH + H+ (R01183, EC 1.1.1.18). Catalysed by myo-inositol 2-dehydrogenase / D-chiro-inositol 1-dehydrogenase: HZ995_08860, iolG (HZ995_09880).
3D-3,5/4-Trihydroxycyclohexane-1,2-dione <=> 5-Deoxy-D-glucuronate. 3D-3,5/4-Trihydroxycyclohexane-1,2-dione + H2O <=> 5-Deoxy-D-glucuronate (R08603, EC 3.7.1.22). Catalysed by 3D-(3,5/4)-trihydroxycyclohexane-1,2-dione acylhydrolase (decyclizing): iolD (HZ995_09860).
2-Deoxy-5-keto-D-gluconic acid <=> 2-Deoxy-5-keto-D-gluconic acid 6-phosphate. 2-Deoxy-5-keto-D-gluconic acid + ATP <=> 2-Deoxy-5-keto-D-gluconic acid 6-phosphate + ADP (R05661, EC 2.7.1.92). Catalysed by 5-dehydro-2-deoxygluconokinase: iolC (HZ995_09865).
Pyridoxamine <=> Pyridoxal. Pyridoxamine + H2O + Oxygen <=> Pyridoxal + Ammonia + Hydrogen peroxide (R01710, EC 1.4.3.5). Catalysed by pyridoxamine 5'-phosphate oxidase: pdxH (HZ995_13405).
Pyridoxine <=> Pyridoxal. Pyridoxine + Oxygen <=> Pyridoxal + Hydrogen peroxide (R01711, EC 1.4.3.5). Catalysed by pyridoxamine 5'-phosphate oxidase: pdxH.
L-Homoserine <=> L-Aspartate 4-semialdehyde. L-Homoserine + NAD+ <=> L-Aspartate 4-semialdehyde + NADH + H+ (R01773, EC 1.1.1.3). Catalysed by homoserine dehydrogenase: HZ995_01020.
L-Homoserine <=> L-Aspartate 4-semialdehyde. L-Homoserine + NADP+ <=> L-Aspartate 4-semialdehyde + NADPH + H+ (R01775, EC 1.1.1.3). Catalysed by homoserine dehydrogenase: HZ995_01020.
N-Succinyl-LL-2,6-diaminoheptanedioate <=> LL-2,6-Diaminoheptanedioate. N-Succinyl-LL-2,6-diaminoheptanedioate + H2O <=> Succinate + LL-2,6-Diaminoheptanedioate (R02734, EC 3.5.1.18). Catalysed by succinyl-diaminopimelate desuccinylase: dapE (HZ995_08055).
LL-2,6-Diaminoheptanedioate <=> meso-2,6-Diaminoheptanedioate (R02735, EC 5.1.1.7). Catalysed by diaminopimelate epimerase: HZ995_07940.
meso-2,6-Diaminoheptanedioate <=> L-Lysine. meso-2,6-Diaminoheptanedioate <=> L-Lysine + CO2 (R00451, EC 4.1.1.20). Catalysed by diaminopimelate decarboxylase: lysA (HZ995_03730).
2-Carboxy-2,5-dihydro-5-oxofuran-2-acetate <=> 3-Carboxy-cis,cis-muconate (R03307, EC 5.5.1.2). Catalysed by 3-carboxy-cis,cis-muconate cycloisomerase: HZ995_14525.
2-Carboxy-2,5-dihydro-5-oxofuran-2-acetate <=> 2-Oxo-2,3-dihydrofuran-5-acetate. 2-Carboxy-2,5-dihydro-5-oxofuran-2-acetate <=> 2-Oxo-2,3-dihydrofuran-5-acetate + CO2 (R03470, EC 4.1.1.44). Catalysed by 4-carboxymuconolactone decarboxylase: HZ995_01700, HZ995_06900, pcaC (HZ995_14545), HZ995_15525.
D-Allose 6-phosphate <=> D-Allulose 6-phosphate (R09030, EC 5.3.1.6). Catalysed by ribose 5-phosphate isomerase B: rpiB.
3-Hydroxy-3-(4-methylpent-3-en-1-yl)glutaryl-CoA <=> 7-Methyl-3-oxo-6-octenoyl-CoA. 3-Hydroxy-3-(4-methylpent-3-en-1-yl)glutaryl-CoA <=> 7-Methyl-3-oxo-6-octenoyl-CoA + Acetate (R08090, EC 4.1.3.4). Catalysed by hydroxymethylglutaryl-CoA lyase: HZ995_15605.
(2E)-5-Methylhexa-2,4-dienoyl-CoA <=> 3-Hydroxy-5-methylhex-4-enoyl-CoA. (2E)-5-Methylhexa-2,4-dienoyl-CoA + H2O <=> 3-Hydroxy-5-methylhex-4-enoyl-CoA (R08093, EC 4.2.1.17). Catalysed by 3-hydroxyacyl-CoA dehydrogenase / enoyl-CoA hydratase / 3-hydroxybutyryl-CoA epimerase: HZ995_00885, HZ995_05290.
3-Hydroxy-5-methylhex-4-enoyl-CoA <=> 5-Methyl-3-oxo-4-hexenoyl-CoA. 3-Hydroxy-5-methylhex-4-enoyl-CoA + NAD+ <=> 5-Methyl-3-oxo-4-hexenoyl-CoA + NADH + H+ (R08094, EC 1.1.1.35). Catalysed by 3-hydroxyacyl-CoA dehydrogenase / enoyl-CoA hydratase / 3-hydroxybutyryl-CoA epimerase: HZ995_00885, HZ995_05290.
2-Chloromaleylacetate <=> 2-Maleylacetate. 2-Chloromaleylacetate + NADH <=> 2-Maleylacetate + NAD+ + Cl- (R05355, EC 1.3.1.32). Catalysed by maleylacetate reductase: HZ995_11440.
2,3,4,5-Tetrahydrodipicolinate <=> (2S,4S)-4-Hydroxy-2,3,4,5-tetrahydrodipicolinate. 2,3,4,5-Tetrahydrodipicolinate + NAD+ + H2O <=> (2S,4S)-4-Hydroxy-2,3,4,5-tetrahydrodipicolinate + NADH + H+ (R04198, EC 1.17.1.8). Catalysed by 4-hydroxy-tetrahydrodipicolinate reductase: HZ995_07490.
2,3,4,5-Tetrahydrodipicolinate <=> (2S,4S)-4-Hydroxy-2,3,4,5-tetrahydrodipicolinate. 2,3,4,5-Tetrahydrodipicolinate + NADP+ + H2O <=> (2S,4S)-4-Hydroxy-2,3,4,5-tetrahydrodipicolinate + NADPH + H+ (R04199, EC 1.17.1.8). Catalysed by 4-hydroxy-tetrahydrodipicolinate reductase: HZ995_07490.
2-Bromomaleylacetate <=> 2-Maleylacetate. 2-Bromomaleylacetate + NADH + H+ <=> 2-Maleylacetate + NAD+ + Bromide (R07781, EC 1.3.1.32). Catalysed by maleylacetate reductase: HZ995_11440.
2,3,4,5-Tetrahydrodipicolinate <=> N-Succinyl-2-L-amino-6-oxoheptanedioate. Succinyl-CoA + 2,3,4,5-Tetrahydrodipicolinate + H2O <=> CoA + N-Succinyl-2-L-amino-6-oxoheptanedioate (R04365, EC 2.3.1.117). Catalysed by 2,3,4,5-tetrahydropyridine-2,6-dicarboxylate N-succinyltransferase: dapD (HZ995_08040).
N-Succinyl-LL-2,6-diaminoheptanedioate <=> N-Succinyl-2-L-amino-6-oxoheptanedioate. N-Succinyl-LL-2,6-diaminoheptanedioate + 2-Oxoglutarate <=> N-Succinyl-2-L-amino-6-oxoheptanedioate + L-Glutamate (R04475, EC 2.6.1.17). Catalysed by acetylornithine/N-succinyldiaminopimelate aminotransferase: HZ995_10380.
Chloroacetaldehyde <=> Chloroacetic acid. Chloroacetaldehyde + NAD+ + H2O <=> Chloroacetic acid + NADH + H+ (R05286, EC 1.2.1.3). Catalysed by aldehyde dehydrogenase (NAD+): HZ995_07555.
Chloroacetic acid <=> Glycolate. Chloroacetic acid + H2O <=> Glycolate + Hydrochloric acid (R05287, EC 3.8.1.3). Catalysed by haloacetate dehalogenase: HZ995_13490.
trans-3-Chloroallyl aldehyde <=> trans-3-Chloroacrylic acid. trans-3-Chloroallyl aldehyde + H2O <=> trans-3-Chloroacrylic acid + 2 H+ (R05237, EC 1.2.1.3). Catalysed by aldehyde dehydrogenase (NAD+): HZ995_07555.
cis-3-Chloroallyl aldehyde <=> cis-3-Chloroacrylic acid. cis-3-Chloroallyl aldehyde + H2O <=> cis-3-Chloroacrylic acid + 2 H+ (R05238, EC 1.2.1.3). Catalysed by aldehyde dehydrogenase (NAD+): HZ995_07555.
Lactoyl-CoA <=> (S)-Lactate. Lactoyl-CoA + Acetate <=> (S)-Lactate + Acetyl-CoA (R05508, EC 2.8.3.1). Catalysed by propionate CoA-transferase: HZ995_01910.
2,5-Dichloro-4-oxohex-2-enedioate <=> 2-Chloro-3-oxoadipate. 2,5-Dichloro-4-oxohex-2-enedioate + 2 NADH + 2 H+ <=> 2-Chloro-3-oxoadipate + Hydrochloric acid + 2 NAD+ (R06848, EC 1.3.1.32). Catalysed by maleylacetate reductase: HZ995_11440.
Phenylacetonitrile <=> 2-Phenylacetamide. Phenylacetonitrile + H2O <=> 2-Phenylacetamide (R07854, EC 4.2.1.84). Catalysed by nitrile hydratase subunit alpha: nthA; nitrile hydratase subunit beta: nthB.
Bromoxynil <=> 3,5-Dibromo-4-hydroxybenzamide. Bromoxynil + H2O <=> 3,5-Dibromo-4-hydroxybenzamide (R07780, EC 4.2.1.84). Catalysed by nitrile hydratase subunit alpha: nthA; nitrile hydratase subunit beta: nthB.
Benzonitrile <=> Benzamide. Benzonitrile + H2O <=> Benzamide (R05596, EC 4.2.1.84). Catalysed by nitrile hydratase subunit alpha: nthA; nitrile hydratase subunit beta: nthB.
2,3,5-Trichloromaleylacetate <=> 2,4-Dichloro-3-oxoadipate. 2,3,5-Trichloromaleylacetate + 2 NADH + 2 H+ <=> 2,4-Dichloro-3-oxoadipate + 2 NAD+ + Hydrochloric acid (R09137, EC 1.3.1.32). Catalysed by maleylacetate reductase: HZ995_11440.
2,3,5-Trichloromaleylacetate <=> 2,4-Dichloro-3-oxoadipate. 2,3,5-Trichloromaleylacetate + 2 NADPH + 2 H+ <=> 2,4-Dichloro-3-oxoadipate + 2 NADP+ + Hydrochloric acid (R09138, EC 1.3.1.32). Catalysed by maleylacetate reductase: HZ995_11440.
2-Chloro-5-methylmaleylacetate <=> 5-Methylmaleylacetate. 2-Chloro-5-methylmaleylacetate + NADH + H+ <=> 5-Methylmaleylacetate + NAD+ + Hydrochloric acid (R09223, EC 1.3.1.32). Catalysed by maleylacetate reductase: HZ995_11440.
5-Methylmaleylacetate <=> 2-Methyl-3-oxoadipate. 5-Methylmaleylacetate + NADH + H+ <=> 2-Methyl-3-oxoadipate + NAD+ (R09224, EC 1.3.1.32). Catalysed by maleylacetate reductase: HZ995_11440.
3-O-Methylgallate <=> 2-Pyrone-4,6-dicarboxylate. 3-O-Methylgallate + Oxygen <=> 2-Pyrone-4,6-dicarboxylate + Methanol (R04280, EC 1.13.11.8). Catalysed by protocatechuate 4,5-dioxygenase, alpha chain: HZ995_05415.
Gallate <=> (1E)-4-Oxobut-1-ene-1,2,4-tricarboxylate. Gallate + Oxygen <=> (1E)-4-Oxobut-1-ene-1,2,4-tricarboxylate (R09565, EC 1.13.11.8). Catalysed by protocatechuate 4,5-dioxygenase, alpha chain: HZ995_05415.
3-O-Methylgallate <=> 4-Carboxy-2-hydroxy-6-methoxy-6-oxohexa-2,4-dienoate. 3-O-Methylgallate + Oxygen <=> 4-Carboxy-2-hydroxy-6-methoxy-6-oxohexa-2,4-dienoate (R09272, EC 1.13.11.8). Catalysed by protocatechuate 4,5-dioxygenase, alpha chain: HZ995_05415.
1D-chiro-Inositol <=> 1-Keto-D-chiro-inositol. 1D-chiro-Inositol + NAD+ <=> 1-Keto-D-chiro-inositol + NADH + H+ (R09951, EC 1.1.1.369). Catalysed by myo-inositol 2-dehydrogenase / D-chiro-inositol 1-dehydrogenase: HZ995_08860, iolG.

## Other genes on the map
HZ995_05280: CoA transferase [K01796; EC 5.1.99.4]

## Modules complete in this genome
Pentose phosphate pathway, oxidative phase, glucose-6P => ribulose-5P (M00006)
Pentose phosphate pathway, non-oxidative phase, fructose-6P => ribose-5P (M00007)
Entner-Doudoroff pathway, glucose-6P => glyceraldehyde-3P + pyruvate (M00008)
Ethylmalonyl pathway (M00373)
Assimilatory nitrate reduction, nitrate => ammonia (M00531)
Sulfur oxidation, SOX system, thiosulfate => sulfate (M00595)
CAM (Crassulacean acid metabolism), light (M00169)

## Related pathways
Glycolysis / Gluconeogenesis; Citrate cycle (TCA cycle); Pentose phosphate pathway; Fructose and mannose metabolism; Ascorbate and aldarate metabolism; Purine metabolism; Glycine, serine and threonine metabolism; Lysine biosynthesis; Lysine degradation; Tyrosine metabolism; Phenylalanine metabolism; Chlorocyclohexane and chlorobenzene degradation; Benzoate degradation; Fluorobenzoate degradation; Phosphonate and phosphinate metabolism; Inositol phosphate metabolism; Pyruvate metabolism; Toluene degradation; Polycyclic aromatic hydrocarbon degradation; Chloroalkane and chloroalkene degradation; Naphthalene degradation; Aminobenzoate degradation; Glyoxylate and dicarboxylate metabolism; Styrene degradation; Methane metabolism; Carbon fixation by Calvin cycle; Other carbon fixation pathways; Vitamin B6 metabolism; Nicotinate and nicotinamide metabolism; Limonene degradation; Pinene, camphor and geraniol degradation; Nitrogen metabolism; Sulfur metabolism; Caprolactam degradation
